Organism: Mus musculus
Category: Metabolic

## Description
A triglyceride (TG, triacylglycerol, TAG, or triacylglyceride) is an ester derived from glycerol and three fatty acids. Triglycerides are the main constituents of body fat in humans and other animals, as well as vegetable fat. They are also present in the blood to enable the bidirectional transference of adipose fat and blood glucose from the liver, and are a major component of human skin oils (Wikipedia). De novo biosynthesis of triglycerides is also known as the phosphatidic acid pathway, and it is mainly associated with the liver and adipose tissue. All membrane-localized enzymes are coloured dark green in the image. First, dihydroxyacetone phosphate (or glycerone phosphate) from glycolysis is used by the cytosolic enzyme glycerol-3-phosphate dehydrogenase [NAD(+)] to synthesize sn-glycerol 3-phosphate. Second, the mitochondrial outer membrane enzyme glycerol-3-phosphate acyltransferase esterifies an acyl-group to the sn-1 position of sn-glycerol 3-phosphate to form 1-acyl-sn-glycerol 3-phosphate (lysophosphatidic acid or LPA). The next three steps are localized to the endoplasmic reticulum membrane. The enzyme 1-acyl-sn-glycerol-3-phosphate acyltransferase converts LPA into phosphatidic acid (1,2-diacyl-sn-glycerol 3-phosphate) by esterifying an acyl-group to the sn-2 position of the glycerol backbone. Next, magnesium-dependent phosphatidate phosphatase catalyzes the conversion of phosphatidic acid into diacylglycerol. Last, the enzyme diacylglycerol O-acyltransferase synthesizes triacylglycerol from diacylglycerol and a fatty acyl-CoA.

## Reactions and transport
1. NADH + Dihydroxyacetone phosphate + Hydrogen Ion => NAD + Glycerol 3-phosphate; catalysed by Glycerol-3-phosphate dehydrogenase [NAD(+)], cytoplasmic (Gpd1)
2. Octanoyl-CoA + Glycerol 3-phosphate => Coenzyme A + LPA(8:0/0:0); catalysed by Glycerol-3-phosphate acyltransferase 1, mitochondrial (Gpam)
3. Transport: LPA(8:0/0:0) [Mitochondrial Outer Membrane] => LPA(8:0/0:0) [Endoplasmic Reticulum Membrane]
4. LPA(8:0/0:0) + Palmityl-CoA => Coenzyme A + PA(8:0/16:0); catalysed by 1-acyl-sn-glycerol-3-phosphate acyltransferase beta (Agpat2)
5. Water + PA(8:0/16:0) => DG(8:0/16:0/0:0) + Phosphate; catalysed by Phosphatidate phosphatase LPIN1 (Lpin1)
6. Isoeicosanoyl-CoA + DG(8:0/16:0/0:0) => Coenzyme A + TG(8:0/16:0/i-20:0); catalysed by Diacylglycerol O-acyltransferase 1 (Dgat1)

## Linked pathways
Glycolysis via Dihydroxyacetone phosphate

## Proteins
Diacylglycerol O-acyltransferase 1 (Dgat1, Q9Z2A7); Glycerol-3-phosphate acyltransferase 1, mitochondrial (Gpam, Q61586); Phosphatidate phosphatase LPIN1 (Lpin1, Q91ZP3); 1-acyl-sn-glycerol-3-phosphate acyltransferase beta (Agpat2, Q8K3K7); Glycerol-3-phosphate dehydrogenase [NAD(+)], cytoplasmic (Gpd1, P13707)

## Metabolites
Coenzyme A; DG(8:0/16:0/0:0); Dihydroxyacetone phosphate; Glycerol 3-phosphate; Hydrogen Ion; Isoeicosanoyl-CoA; LPA(8:0/0:0); NAD; NADH; Octanoyl-CoA; PA(8:0/16:0); Palmityl-CoA; Phosphate; TG(8:0/16:0/i-20:0); Water

Pathway: De Novo Triacylglycerol Biosynthesis TG(8:0/16:0/i-20:0) (SMP0102835, PW103875)